De Novo Triacylglycerol Biosynthesis TG(i-21:0/a-13:0/13:0) (SMP0041087, PW041991)

Organism: Homo sapiens
Category: Metabolic

Reactions:
1. NADH + Dihydroxyacetone phosphate + Hydrogen Ion => NAD + Glycerol 3-phosphate; catalysed by Glycerol-3-phosphate dehydrogenase [NAD(+)], cytoplasmic (GPD1)
2. Isoheneicosanoyl-CoA + Glycerol 3-phosphate => Coenzyme A + LPA(i-21:0/0:0); catalysed by Glycerol-3-phosphate acyltransferase 1, mitochondrial (GPAM)
3. Anteisotridecanoyl-CoA + LPA(i-21:0/0:0) => Coenzyme A + PA(i-21:0/a-13:0); catalysed by 1-acyl-sn-glycerol-3-phosphate acyltransferase alpha (AGPAT1)
4. Water + PA(i-21:0/a-13:0) => DG(i-21:0/a-13:0/0:0) + Phosphate; catalysed by Phosphatidate phosphatase LPIN1 (LPIN1)
5. DG(i-21:0/a-13:0/0:0) + Tridecanoyl-CoA => Coenzyme A + TG(i-21:0/a-13:0/13:0); catalysed by Diacylglycerol O-acyltransferase 1 (DGAT1)

Linked pathways:
Glycolysis via Dihydroxyacetone phosphate

Proteins:
Glycerol-3-phosphate acyltransferase 1, mitochondrial (GPAM, Q9HCL2); Glycerol-3-phosphate dehydrogenase [NAD(+)], cytoplasmic (GPD1, P21695); 1-acyl-sn-glycerol-3-phosphate acyltransferase alpha (AGPAT1, Q99943); Diacylglycerol O-acyltransferase 1 (DGAT1, O75907); Phosphatidate phosphatase LPIN1 (LPIN1, Q14693)

Metabolites:
Anteisotridecanoyl-CoA; Coenzyme A; DG(i-21:0/a-13:0/0:0); Dihydroxyacetone phosphate; Glycerol 3-phosphate; Hydrogen Ion; Isoheneicosanoyl-CoA; LPA(i-21:0/0:0); NAD; NADH; PA(i-21:0/a-13:0); Phosphate; TG(i-21:0/a-13:0/13:0); Tridecanoyl-CoA; Water

Description:
A triglyceride (TG, triacylglycerol, TAG, or triacylglyceride) is an ester derived from glycerol and three fatty acids. Triglycerides are the main constituents of body fat in humans and other animals, as well as vegetable fat. They are also present in the blood to enable the bidirectional transference of adipose fat and blood glucose from the liver, and are a major component of human skin oils. (Wikipedia) De novo biosynthesis of triglycerides is also known as the phosphatidic acid pathway, and it is mainly associated with the liver and adipose tissue. All membrane-localized enzymes are coloured dark green in the image. First, dihydroxyacetone phosphate (or glycerone phosphate) from glycolysis is used by the cytosolic enzyme glycerol-3-phosphate dehydrogenase [NAD(+)] to synthesize sn-glycerol 3-phosphate. Second, the mitochondrial outer membrane enzyme glycerol-3-phosphate acyltransferase esterifies an acyl-group to the sn-1 position of sn-glycerol 3-phosphate to form 1-acyl-sn-glycerol 3-phosphate (lysophosphatidic acid or LPA). The next three steps are localized to the endoplasmic reticulum membrane. The enzyme 1-acyl-sn-glycerol-3-phosphate acyltransferase converts LPA into phosphatidic acid (1,2-diacyl-sn-glycerol 3-phosphate) by esterifying an acyl-group to the sn-2 position of the glycerol backbone. Next, magnesium-dependent phosphatidate phosphatase catalyzes the conversion of phosphatidic acid into diacylglycerol. Last, the enzyme diacylglycerol O-acyltransferase synthesizes triacylglycerol from diacylglycerol and a fatty acyl-CoA.

References:
PMID 18238778, PMID 21873652, PMID 16214399, PMID 8944226, PMID 24549054, PMID 7772607, PMID 14702039, PMID 17974005